Tyrosine Biosynthesis (PW327540)

Organism: Methyloversatilis universalis Fam500
Category: Metabolic
Propagated by homology from PW000806

Description
Tyrosine is one of the amino acid used in protein synthesis. The tyrosine biosynthesis pathways is connected with the chorismate biosynthesis pathway. Chorismate biosynthesis produce the chorismate, which can further be converted to prephenate by T-protein. Combined with cofactor, NAD, prephenate has been further converted to 4-Hydroxyphenylpyruvic acid by T-protein with generated NADH and carbon dioxide. Tyrosine aminotransferase catalyzes 4-Hydroxyphenylpyruvic acid to tyrosine, and also converts glutamic acid to oxoglutaric acid. Tyrosine will be further catalyzed into various molecules such as 2-iminoacetate, p-Cresol, 5'Deoxyadenosine and L-Methionine; or it will be exported from cell via the lysine exporter.